Cardiolipin Biosynthesis CL(15:0/19:0/20:0/i-24:0) (SMP0222052)

Organism: Homo sapiens
Category: Metabolite Pathway / Metabolic

Description:
Cardiolipin (CL) is an important component of the inner mitochondrial membrane where it constitutes about 20% of the total lipid composition. It is essential for the optimal function of numerous enzymes that are involved in mitochondrial energy metabolism (Wikipedia). Cardiolipin biosynthesis occurs mainly in the mitochondria, but there also exists an alternative synthesis route for CDP-diacylglycerol that takes place in the endoplasmic reticulum. This second route may supplement this pathway. All membrane-localized enzymes are coloured dark green in the image. First, dihydroxyacetone phosphate (or glycerone phosphate) from glycolysis is used by the cytosolic enzyme glycerol-3-phosphate dehydrogenase [NAD(+)] to synthesize sn-glycerol 3-phosphate. Second, the mitochondrial outer membrane enzyme glycerol-3-phosphate acyltransferase esterifies an acyl-group to the sn-1 position of sn-glycerol 3-phosphate to form 1-acyl-sn-glycerol 3-phosphate (lysophosphatidic acid or LPA). Third, the enzyme 1-acyl-sn-glycerol-3-phosphate acyltransferase converts LPA into phosphatidic acid (PA or 1,2-diacyl-sn-glycerol 3-phosphate) by esterifying an acyl-group to the sn-2 position of the glycerol backbone. PA is then transferred to the inner mitochondrial membrane to continue cardiolipin synthesis. Fourth, magnesium-dependent phosphatidate cytidylyltransferase catalyzes the conversion of PA into CDP-diacylglycerol. Fifth, CDP-diacylglycerol--glycerol-3-phosphate 3-phosphatidyltransferase synthesizes phosphatidylglycerophosphate (PGP). Sixth, phosphatidylglycerophosphatase and protein-tyrosine phosphatase dephosphorylates PGP to form phosphatidylglycerol (PG). Last, cardiolipin synthase catalyzes the synthesis of cardiolipin by transferring a phosphatidyl group from a second CDP-diacylglycerol to PG. It requires a divalent metal cation cofactor.

Proteins:
Glycerol-3-phosphate dehydrogenase [NAD(+)], cytoplasmic (GPD1, P21695); 1-Acyl-sn-glycerol-3-phosphate acyltransferase epsilon (AGPAT5, Q9NUQ2); Phosphatidate cytidylyltransferase 2 (CDS2, O95674); CDP-diacylglycerol--glycerol-3-phosphate 3-phosphatidyltransferase, mitochondrial (PGS1, Q32NB8); Phosphatidylglycerophosphatase and protein-tyrosine phosphatase 1 (PTPMT1, Q8WUK0); Cardiolipin synthase (CRLS1, Q9UJA2); Glycerol-3-phosphate acyltransferase

Genes in the diagram:
GPAM

Metabolites:
CDP-DG(15:0/15:0); Coenzyme A; Cytidine monophosphate; Cytidine triphosphate; Dihydroxyacetone phosphate; Glycerol 3-phosphate; Hydrogen Ion; LysoPA(15:0/0:0); NAD; NADH; Oleoyl-CoA; PA(15:0/15:0); PG(16:0/16:0); PGP(15:0/15:0); Phosphate; Pyrophosphate; Tetradecanoyl-CoA ; Water

Reactions among these elements:
1. Dihydroxyacetone phosphate + NADH => Glycerol 3-phosphate + NAD; catalysed by Glycerol-3-phosphate dehydrogenase [NAD(+)], cytoplasmic (GPD1)
2. CDP-DG(15:0/15:0) + Glycerol 3-phosphate => PGP(15:0/15:0) + Cytidine monophosphate; catalysed by CDP-diacylglycerol--glycerol-3-phosphate 3-phosphatidyltransferase, mitochondrial

References:
PMID 16678169, PMID 21173190, PMID 22409430, PMID 16460752, PMID 24549054, PMID 7772607, PMID 14702039, PMID 17974005